Biotin metabolism in Clostridium perfringens (strain SM101 / Type A)
Subsystem of Path2Models BMID000000141369, a genome-scale metabolic model of Clostridium perfringens (strain SM101 / Type A). It holds 11 reactions and 8 genes.
The model assigns no subsystems; reactions are grouped by the KEGG pathway of their KEGG reaction, so a group may be only a fragment of its pathway. Arrows are two-way because the pipeline did not curate directions.

1. Biotinyl-5'-AMP:apo-[carboxylase] ligase (AMP-forming), EC 6.3.4.10, 6.3.4.11, 6.3.4.15, 6.3.4.9
   H(+) + AMP + Holo-[carboxylase] ⇌ biotinyl-5'-AMP + Apo-[carboxylase]  (intracellular)
   Genes: CPR_0663

2. biotin:CoA ligase (AMP-forming), EC 6.2.1.11, 6.3.4.10, 6.3.4.11, 6.3.4.15, 6.3.4.9
   H(+) + ATP + biotin ⇌ diphosphate(3-) + biotinyl-5'-AMP  (intracellular)
   Genes: CPR_0663

3. dethiobiotin:sulfur sulfurtransferase, EC 2.8.1.6
   2 H(+) + dethiobiotin(1-) + 2 S-adenosyl-L-methionine + 2 e(-) + a sulfur acceptor ⇌ biotin + 2 5'-deoxyadenosine + 2 L-methionine zwitterion  (intracellular)
   Genes: CPR_2462

4. 3-hydroxyglutaryl-[acp]-methyl-ester:NADP+ oxidoreductase, EC 1.1.1.100
   H(+) + NADPH + 3-Ketoglutaryl-[acp] methyl ester ⇌ NADP(+) + 3-Hydroxyglutaryl-[acp] methyl ester  (intracellular)
   Genes: CPR_1138 or CPR_1893

5. 3-hydroxyglutaryl-[acp]-methyl-ester hydro-lyase, EC 4.2.1.59
   H2O + Enoylglutaryl-[acp] methyl ester ⇌ 3-Hydroxyglutaryl-[acp] methyl ester  (intracellular)
   Genes: CPR_1141

6. 3-hydroxypimeloyl-[acp]-methyl-ester:NADP+ oxidoreductase, EC 1.1.1.100
   H(+) + NADPH + 3-Ketopimeloyl-[acp] methyl ester ⇌ NADP(+) + 3-Hydroxypimeloyl-[acp] methyl ester  (intracellular)
   Genes: CPR_1138 or CPR_1893

7. 3-hydroxypimeloyl-[acp]-methyl-ester hydro-lyase, EC 4.2.1.59
   H2O + Enoylpimeloyl-[acp] methyl ester ⇌ 3-Hydroxypimeloyl-[acp] methyl ester  (intracellular)
   Genes: CPR_1141

8. S-Adenosyl-L-methionine:8-amino-7-oxononanoate aminotransferase, EC 2.6.1.62
   8-amino-7-oxononanoic acid zwitterion + S-adenosyl-L-methionine ⇌ 7,8-diaminononanoate cation + S-adenosyl-4-methylthio-2-oxobutanoate  (intracellular)
   Genes: MetaCyc_GI76_1432_MONOMER

9. 7,8-Diaminononanoate:carbon-dioxide cyclo-ligase, EC 6.3.3.3
   3 H(+) + dethiobiotin(1-) + ADP + phosphate ⇌ 7,8-diaminononanoate cation + CO(2) + ATP  (intracellular)
   Genes: MetaCyc_GI76_1135_MONOMER

10. glutaryl-[acp]-methyl-ester:malonyl-[acyl-carrier protein] C-acyltransferase (decarboxylating), EC 2.3.1.179, 2.3.1.41
   CO(2) + holo-[acyl-carrier protein] + 3-Ketopimeloyl-[acp] methyl ester ⇌ carboxyacetyl-[acyl-carrier protein] + Glutaryl-[acp] methyl ester  (intracellular)
   Genes: CPR_1139

11. malonyl-[acyl-carrier protein]-methyl-ester:malonyl-[acyl-carrier protein] C-acyltransferase, EC 2.3.1.179, 2.3.1.41
   CO(2) + holo-[acyl-carrier protein] + 3-Ketoglutaryl-[acp] methyl ester ⇌ carboxyacetyl-[acyl-carrier protein] + Malonyl-[acp] methyl ester  (intracellular)
   Genes: CPR_1139